Pathway: Pyrimidine metabolism - Aggregatibacter actinomycetemcomitans NUM4039
KEGG pathway aacn00240
Organism: Aggregatibacter actinomycetemcomitans NUM4039 (Prokaryotes > Bacteria > other Gammaproteobacteria > Aggregatibacter)
Projected from a reference pathway through KEGG orthologs, so not all of it need apply to this organism.
Class: Metabolism > Nucleotide metabolism

Pyrimidine deoxyribonucleotide biosynthesis, UDP => dTTP (module M00938, complete in this genome)
Step 1: UDP => dUDP. dUDP + Thioredoxin disulfide + H2O <=> Thioredoxin + UDP (R02018, EC 1.17.4.1). Catalysed by ribonucleoside-diphosphate reductase alpha chain: AANUM_1632, AANUM_1704; ribonucleoside-diphosphate reductase beta chain: AANUM_1627, AANUM_1703.
Step 2: dUDP <=> dUTP. ATP + dUDP <=> ADP + dUTP (R02331, EC 2.7.4.6). Catalysed by nucleoside-diphosphate kinase: ndk (AANUM_0927).
Step 3: dUTP => dUMP. dUTP + H2O <=> dUMP + Diphosphate (R02100, EC 3.6.1.23). Catalysed by dUTP diphosphatase: AANUM_0809.
Step 4: dUMP => dTMP. dUMP + 5,10-Methylenetetrahydrofolate <=> Dihydrofolate + dTMP (R02101, EC 2.1.1.45). Catalysed by thymidylate synthase: thyA (AANUM_1204).
Step 5: dTMP => dTDP. ATP + dTMP <=> ADP + dTDP (R02094, EC 2.7.4.9). Catalysed by dTMP kinase: tmk (AANUM_1075).
Step 6: dTDP <=> dTTP. ATP + dTDP <=> ADP + dTTP (R02093, EC 2.7.4.6). Catalysed by nucleoside-diphosphate kinase: ndk.

Pyrimidine ribonucleotide biosynthesis, UMP => UDP/UTP,CDP/CTP (module M00052, complete in this genome)
Step 1: UMP <=> UDP. ATP + UMP <=> ADP + UDP (R00158, EC 2.7.4.22). Catalysed by uridylate kinase: AANUM_0634.
Step 2: UDP <=> UTP. ATP + UDP <=> ADP + UTP (R00156, EC 2.7.4.6). Catalysed by nucleoside-diphosphate kinase: ndk.
Step 3: UTP => CTP. ATP + UTP + Ammonia <=> ADP + Orthophosphate + CTP (R00571, EC 6.3.4.2). Catalysed by CTP synthase: AANUM_0289. Alternatively: ATP + UTP + L-Glutamine + H2O <=> ADP + Orthophosphate + CTP + L-Glutamate (R00573, EC 6.3.4.2). Catalysed by CTP synthase: AANUM_0289.
Step 4: CTP <=> CDP. ATP + CDP <=> ADP + CTP (R00570, EC 2.7.4.6). Catalysed by nucleoside-diphosphate kinase: ndk.

Deoxyribonucleotide biosynthesis, ADP/GDP/CDP/UDP => dATP/dGTP/dCTP/dUTP (module M00053, complete in this genome)
Step 1: ADP => dADP. dADP + Thioredoxin disulfide + H2O <=> Thioredoxin + ADP (R02017, EC 1.17.4.1). Catalysed by ribonucleoside-diphosphate reductase alpha chain: AANUM_1632, AANUM_1704; ribonucleoside-diphosphate reductase beta chain: AANUM_1627, AANUM_1703.
Step 2: dADP => dATP. ATP + dADP <=> ADP + dATP (R01137, EC 2.7.4.6). Catalysed by nucleoside-diphosphate kinase: ndk.
Step 3: New starting compound: GDP => dGDP. dGDP + Thioredoxin disulfide + H2O <=> GDP + Thioredoxin (R02019, EC 1.17.4.1). Catalysed by ribonucleoside-diphosphate reductase alpha chain: AANUM_1632, AANUM_1704; ribonucleoside-diphosphate reductase beta chain: AANUM_1627, AANUM_1703.
Step 4: dGDP => dGTP. ATP + dGDP <=> ADP + dGTP (R01857, EC 2.7.4.6). Catalysed by nucleoside-diphosphate kinase: ndk.
Step 5: New starting compound: CDP => dCDP. dCDP + Thioredoxin disulfide + H2O <=> Thioredoxin + CDP (R02024, EC 1.17.4.1). Catalysed by ribonucleoside-diphosphate reductase alpha chain: AANUM_1632, AANUM_1704; ribonucleoside-diphosphate reductase beta chain: AANUM_1627, AANUM_1703.
Step 6: dCDP <=> dCTP. ATP + dCDP <=> ADP + dCTP (R02326, EC 2.7.4.6). Catalysed by nucleoside-diphosphate kinase: ndk.
Step 7: New starting compound: UDP => dUDP. Reaction R02018 (AANUM_1632, AANUM_1704, AANUM_1627, AANUM_1703), as in step 1 of module M00938.
Step 8: dUDP <=> dUTP. Reaction R02331 (ndk), as in step 2 of module M00938.

De novo pyrimidine biosynthesis, glutamine (+ PRPP) => UMP (module M00051, partly present)
Step 1: L-Glutamine => Carbamoyl phosphate. Reaction R00575. No gene is listed for this step.
Step 2: Carbamoyl phosphate => N-Carbamoyl-L-aspartate. Reaction R01397. No gene is listed for this step.
Step 3: N-Carbamoyl-L-aspartate <=> (S)-Dihydroorotate. Reaction R01993. No gene is listed for this step.
Step 4: (S)-Dihydroorotate <=> Orotate. (S)-Dihydroorotate + Quinone <=> Orotate + Hydroquinone (R01868, EC 1.3.5.2). Catalysed by dihydroorotate dehydrogenase: AANUM_1743.
Step 5: Orotate + 5-Phospho-alpha-D-ribose 1-diphosphate <=> Orotidine 5'-phosphate. Orotidine 5'-phosphate + Diphosphate <=> Orotate + 5-Phospho-alpha-D-ribose 1-diphosphate (R01870, EC 2.4.2.10). Catalysed by orotate phosphoribosyltransferase: AANUM_0777.
Step 6: Orotidine 5'-phosphate => UMP. Orotidine 5'-phosphate <=> UMP + CO2 (R00965, EC 4.1.1.23). Catalysed by orotidine-5'-phosphate decarboxylase: AANUM_1850.

Further reactions
  3-Oxopropanoate => 3-Hydroxypropanoate. 3-Hydroxypropanoate + NADP+ <=> 3-Oxopropanoate + NADPH + H+ (R09289, EC 1.1.1.-). Catalysed by 3-hydroxy acid dehydrogenase / malonic semialdehyde reductase: AANUM_1707.
  Uracil => UMP. UMP + Diphosphate <=> Uracil + 5-Phospho-alpha-D-ribose 1-diphosphate (R00966, EC 2.4.2.9). Catalysed by uracil phosphoribosyltransferase: AANUM_0074; pyrimidine operon attenuation protein / uracil phosphoribosyltransferase: AANUM_0848.
  UMP => Uridine. UMP + H2O <=> Uridine + Orthophosphate (R00963, EC 3.1.3.5). Catalysed by 5'/3'-nucleotidase: AANUM_0921; 5'-nucleotidase / UDP-sugar diphosphatase: AANUM_0251.
  Uridine => UMP. ATP + Uridine <=> ADP + UMP (R00964, EC 2.7.1.48). Catalysed by uridine kinase: AANUM_2269.
  Uridine => UMP. UTP + Uridine <=> UDP + UMP (R00967). Catalysed by uridine kinase: AANUM_2269.
  Uridine => UMP. GTP + Uridine <=> GDP + UMP (R00968, EC 2.7.1.48). Catalysed by uridine kinase: AANUM_2269.
  Uridine => UMP. ITP + Uridine <=> IDP + UMP (R00970). Catalysed by uridine kinase: AANUM_2269.
  Uridine <=> Uracil. Uridine + Orthophosphate <=> Uracil + alpha-D-Ribose 1-phosphate (R01876, EC 2.4.2.3). Catalysed by uridine phosphorylase: AANUM_0152.
  Uridine => UMP. dGTP + Uridine <=> dGDP + UMP (R01880). Catalysed by uridine kinase: AANUM_2269.
  Uridine => UMP. dTTP + Uridine <=> dTDP + UMP (R02097). Catalysed by uridine kinase: AANUM_2269.
  Uridine => UMP. dCTP + Uridine <=> dCDP + UMP (R02327). Catalysed by uridine kinase: AANUM_2269.
  Uridine => UMP. dUTP + Uridine <=> dUDP + UMP (R02332). Catalysed by uridine kinase: AANUM_2269.
  dUMP => dUDP. ATP + dUMP <=> ADP + dUDP (R02098, EC 2.7.4.9). Catalysed by dTMP kinase: tmk.
  dUMP => Deoxyuridine. dUMP + H2O <=> Deoxyuridine + Orthophosphate (R02102, EC 3.1.3.5, 3.1.3.89). Catalysed by 5'/3'-nucleotidase: AANUM_0921; 5'-nucleotidase: AANUM_1872; 5'-deoxynucleotidase: AANUM_1967; 5'-nucleotidase / UDP-sugar diphosphatase: AANUM_0251.
  Deoxyuridine => dUMP. ATP + Deoxyuridine <=> ADP + dUMP (R02099, EC 2.7.1.21). Catalysed by thymidine kinase: tdk (AANUM_0117).
  Deoxyuridine <=> Uracil. Deoxyuridine + Orthophosphate <=> Uracil + 2-Deoxy-D-ribose 1-phosphate (R02484, EC 2.4.2.3). Catalysed by uridine phosphorylase: AANUM_0152.
  dTMP => Thymidine. dTMP + H2O <=> Thymidine + Orthophosphate (R01569, EC 3.1.3.5, 3.1.3.89). Catalysed by 5'/3'-nucleotidase: AANUM_0921; 5'-nucleotidase: AANUM_1872; 5'-deoxynucleotidase: AANUM_1967; 5'-nucleotidase / UDP-sugar diphosphatase: AANUM_0251.
  Thymidine => dTMP. ATP + Thymidine <=> ADP + dTMP (R01567, EC 2.7.1.21). Catalysed by thymidine kinase: tdk.
  dTTP => dTMP. dTTP + H2O <=> dTMP + Diphosphate (R11323, EC 3.6.1.9). Catalysed by nucleoside triphosphate diphosphatase: AANUM_0745.
  UTP => UMP. UTP + H2O <=> UMP + Diphosphate (R00662, EC 3.6.1.9). Catalysed by nucleoside triphosphate diphosphatase: AANUM_0745.
  UTP => dUTP. UTP + Formate <=> dUTP + CO2 + H2O (R11635, EC 1.1.98.6). Catalysed by ribonucleoside-triphosphate reductase (formate): AANUM_1109.
  CTP => CMP. CTP + H2O <=> CMP + Diphosphate (R00515, EC 3.6.1.9). Catalysed by nucleoside triphosphate diphosphatase: AANUM_0745.
  Cytidine => CMP. ATP + Cytidine <=> ADP + CMP (R00513, EC 2.7.1.48). Catalysed by uridine kinase: AANUM_2269.
  CMP => Cytidine. CMP + H2O <=> Cytidine + Orthophosphate (R00511, EC 3.1.3.5). Catalysed by 5'/3'-nucleotidase: AANUM_0921; 5'-nucleotidase / UDP-sugar diphosphatase: AANUM_0251.
  Cytidine => CMP. UTP + Cytidine <=> UDP + CMP (R00516). Catalysed by uridine kinase: AANUM_2269.
  CMP <=> CDP. ATP + CMP <=> ADP + CDP (R00512, EC 2.7.4.25). Catalysed by CMP/dCMP kinase: cmk (AANUM_1855).
  dCMP => Deoxycytidine. dCMP + H2O <=> Deoxycytidine + Orthophosphate (R01664, EC 3.1.3.5, 3.1.3.89). Catalysed by 5'/3'-nucleotidase: AANUM_0921; 5'-nucleotidase: AANUM_1872; 5'-deoxynucleotidase: AANUM_1967; 5'-nucleotidase / UDP-sugar diphosphatase: AANUM_0251.
  dCMP <=> dCDP. ATP + dCMP <=> ADP + dCDP (R01665, EC 2.7.4.25). Catalysed by CMP/dCMP kinase: cmk.
  2'-Deoxy-5-hydroxymethylcytidine-5'-diphosphate => 2'-Deoxy-5-hydroxymethylcytidine-5'-triphosphate. 2'-Deoxy-5-hydroxymethylcytidine-5'-diphosphate + ATP <=> 2'-Deoxy-5-hydroxymethylcytidine-5'-triphosphate + ADP (R00139, EC 2.7.4.6). Catalysed by nucleoside-diphosphate kinase: ndk.
  Deoxycytidine => Deoxyuridine. Deoxycytidine + H2O <=> Deoxyuridine + Ammonia (R02485, EC 3.5.4.5). Catalysed by cytidine deaminase: AANUM_2184.
  dCTP => dUTP. dCTP + H2O <=> dUTP + Ammonia (R02325, EC 3.5.4.13). Catalysed by dCTP deaminase: AANUM_2268.
  Cytidine => CMP. GTP + Cytidine <=> GDP + CMP (R00517, EC 2.7.1.48). Catalysed by uridine kinase: AANUM_2269.
  Cytidine => CMP. dATP + Cytidine <=> dADP + CMP (R01548). Catalysed by uridine kinase: AANUM_2269.
  Cytidine => Uridine. Cytidine + H2O <=> Uridine + Ammonia (R01878, EC 3.5.4.5). Catalysed by cytidine deaminase: AANUM_2184.
  Cytidine => CMP. dGTP + Cytidine <=> dGDP + CMP (R02091). Catalysed by uridine kinase: AANUM_2269.
  Cytidine => CMP. dCTP + Cytidine <=> dCDP + CMP (R02371). Catalysed by uridine kinase: AANUM_2269.
  Cytidine => CMP. dUTP + Cytidine <=> dUDP + CMP (R02372). Catalysed by uridine kinase: AANUM_2269.
  CTP => dCTP. CTP + Formate <=> dCTP + CO2 + H2O (R11636, EC 1.1.98.6). Catalysed by ribonucleoside-triphosphate reductase (formate): AANUM_1109.
  2',3'-Cyclic UMP => 3'-UMP. 2',3'-Cyclic UMP + H2O <=> 3'-UMP (R03538, EC 3.1.4.16). Catalysed by 2',3'-cyclic-nucleotide 2'-phosphodiesterase / 3'-nucleotidase: AANUM_1941.
  3'-UMP => Uridine. 3'-UMP + H2O <=> Uridine + Orthophosphate (R01877, EC 3.1.3.6). Catalysed by 2',3'-cyclic-nucleotide 2'-phosphodiesterase / 3'-nucleotidase: AANUM_1941; 5'/3'-nucleotidase: AANUM_0921.
  2',3'-Cyclic CMP => 3'-CMP. 2',3'-Cyclic CMP + H2O <=> 3'-CMP (R03929, EC 3.1.4.16). Catalysed by 2',3'-cyclic-nucleotide 2'-phosphodiesterase / 3'-nucleotidase: AANUM_1941.
  3'-CMP => Cytidine. 3'-CMP + H2O <=> Cytidine + Orthophosphate (R02370, EC 3.1.3.6). Catalysed by 2',3'-cyclic-nucleotide 2'-phosphodiesterase / 3'-nucleotidase: AANUM_1941; 5'/3'-nucleotidase: AANUM_0921.

Modules complete in this genome
  Pyrimidine ribonucleotide biosynthesis, UMP => UDP/UTP,CDP/CTP (M00052)
  Deoxyribonucleotide biosynthesis, ADP/GDP/CDP/UDP => dATP/dGTP/dCTP/dUTP (M00053)
  Pyrimidine deoxyribonucleotide biosynthesis, UDP => dTTP (M00938)
